Reactions with no subsystem in Bacteroides intestinalis (part 1 of 2)
Subsystem of Bacteroides_intestinalis (ChildrenGutMicrobialGEMs), a genome-scale metabolic model of Bacteroides intestinalis. It holds 393 reactions.

1. aminopeptidase
   H+ + H2O + met-L-ala-L <=> L-Methionine + L-Alanine  (cyrosol)

2. aminopeptidase
   H2O + ala-L-Thr-L <=> L-Threonine + L-Alanine  (cyrosol)

3. N-Acetylmuramoyl-Ala amidohydrolase, EC 3.5.1.28
   H2O + N-Acetylmuramoyl-Ala <=> L-Alanine + N-Acetyl-D-muramoate  (cyrosol)

4. aminopeptidase
   H2O + ala-L-glu-L <=> L-Alanine + L-Glutamate  (cyrosol)

5. aminopeptidase
   H2O + gly-glu-L <=> Glycine + L-Glutamate  (cyrosol)

6. 4-Hydroxy-L-glutamate:2-oxoglutarate aminotransferase, EC 2.6.1.1
   2-Oxoglutarate + 4-Hydroxy-L-glutamate <=> L-Glutamate + 4-Hydroxy-2-oxoglutarate  (cyrosol)

7. 10-Formyltetrahydrofolate:L-glutamate ligase (ADP-forming), EC 6.3.2.12
   ATP + L-Glutamate + 10-Formyltetrahydrofolate => H+ + ADP + Phosphate + 10-Formyl-THF-L-glutamate  (cyrosol)

8. GramNegativeBiomass auto biomass
   0.211073 L-Threonine + 0.50987 Glycine + 40.1102 ATP + 0.0137176 dCTP + 0.00309647 CoA + 0.246697 L-Arginine + 0.0183262 TTP + 0.127801 L-Methionine + 35.5403 H2O + 0.427934 L-Alanine + 0.00309647 ACP + 0.00309647 NADP + 0.00309647 Pyridoxal phosphate + 0.00309647 Menaquinone 8 + 0.135407 GTP + 0.00309647 NAD + 0.00309647 Riboflavin + 0.0137176 dGTP + 0.200831 L-Aspartate + 0.285438 L-Lysine + 0.219088 L-Glutamate + 0.010648 Dianteisoheptadecanoylphosphatidylglycerol + 0.00309647 Spermidine + 0.179456 L-Serine + 0.0841036 CTP + 0.184355 L-Proline + 0.0250106 Bactoprenyl diphosphate + 0.0250106 Peptidoglycan polymer (n subunits) + 0.0761465 L-Cysteine + 0.00309647 Ubiquinone-8 + 0.219088 L-Glutamine + 0.0183262 dATP + 0.00309647 GSH + 0.375389 L-Leucine + 0.00309647 Sulfate + 0.00309647 Tetrahydrofolate + 0.00309647 K+ + 0.00309647 S-Adenosyl-L-methionine + Protein biosynthesis + 0.00309647 5-Methyltetrahydrofolate + 0.0908319 UTP + 0.00309647 10-Formyltetrahydrofolate + 0.120677 L-Tyrosine + DNA replication + 0.00309647 Co2+ + 0.00309647 FAD + 0.200831 L-Asparagine + 0.010648 Isoheptadecanoylcardiolipin (B. subtilis) + 0.010648 Diisoheptadecanoylphosphatidylglycerol + 0.010648 Anteisoheptadecanoylcardiolipin (B. subtilis) + 0.0472019 L-Tryptophan + 0.00309647 TPP + RNA transcription + 0.241799 L-Isoleucine + 0.154519 L-Phenylalanine + 0.010648 Dianteisoheptadecanoylphosphatidylethanolamine + 0.00309647 2-Demethylmenaquinone 8 + 0.0792636 L-Histidine + 0.00309647 Fe2+ + 0.00309647 fe3 + 0.00309647 Cl- + 0.00309647 Mn2+ + 0.010648 Diisoheptadecanoylphosphatidylethanolamine + 0.010648 phosphatidylethanolamine dioctadecanoyl + 0.00309647 Zn2+ + 0.352233 L-Valine + 0.00309647 Cu2+ + 0.010648 Stearoylcardiolipin (B. subtilis) + 0.010648 Phosphatidylglycerol dioctadecanoyl + 0.00309647 Mg + 0.0250106 core oligosaccharide lipid A + 0.00309647 Siroheme + 0.00309647 Putrescine + 0.00309647 Ca2+ + 0.00309647 Calomide + 0.00309647 Heme => 40 H+ + 40 ADP + 0.484606 PPi + 39.9969 Phosphate + 0.0250106 Peptidoglycan polymer (n-1 subunits) + 0.00309647 Dimethylbenzimidazole + 0.00309647 Cobinamide + 0.00309647 apo-ACP + Biomass  (cyrosol)

9. Peptidoglycan subunit synthesis
   Peptidoglycan polymer (n-1 subunits) + Undecaprenyl-diphospho-N-acetylmuramoyl--N-acetylglucosamine-L-ala-D-glu-meso-2-6-diaminopimeloyl-D-ala-D-ala <=> Bactoprenyl diphosphate + Peptidoglycan polymer (n subunits)  (cyrosol)

10. aminopeptidase, EC 3.4.13.18
   H2O + gly-asp-L <=> Glycine + L-Aspartate  (cyrosol)

11. Gly-Cys aminopeptidase, EC 3.4.11.2
   H2O + Gly-Cys <=> Glycine + L-Cysteine  (cyrosol)

12. aminopeptidase
   H2O + gly-asn-L <=> Glycine + L-Asparagine  (cyrosol)

13. Gly-Leu aminopeptidase, EC 3.4.11.2
   H2O + Gly-Leu <=> Glycine + L-Leucine  (cyrosol)

14. aminopeptidase, EC 3.4.13.18
   H2O + L-alanylglycine <=> Glycine + L-Alanine  (cyrosol)

15. aminopeptidase, EC 3.4.13.18
   H2O + Gly-Gln <=> Glycine + L-Glutamine  (cyrosol)

16. Gly-Phe aminopeptidase, EC 3.4.11.2
   H2O + Gly-Phe <=> Glycine + L-Phenylalanine  (cyrosol)

17. Gly-Try aminopeptidase, EC 3.4.11.2
   H2O + Gly-Tyr <=> Glycine + L-Tyrosine  (cyrosol)

18. aminopeptidase, EC 3.4.13.18
   H2O + Gly-Met <=> Glycine + L-Methionine  (cyrosol)

19. thiazole phosphate synthesis
   ATP + 1-deoxy-D-xylulose5-phosphate + L-Cysteine + L-Tyrosine => CO2 + PPi + H2O + L-Alanine + AMP + 4-Methyl-5--2-phosphoethyl-thiazole + 4-Hydroxy-benzylalcohol  (cyrosol)
   Genes: unknown gene

20. aminopeptidase, EC 3.4.13.18
   H2O + ala-L-asp-L <=> L-Alanine + L-Aspartate  (cyrosol)

21. aminopeptidase, EC 3.4.13.18
   H2O + Ala-His <=> L-Alanine + L-Histidine  (cyrosol)

22. aminopeptidase, EC 3.4.13.18
   H2O + Ala-Gln <=> L-Alanine + L-Glutamine  (cyrosol)

23. rxn05144
   Glyceraldehyde3-phosphate + L-Glutamine + D-Ribulose5-phosphate => 2 H+ + 3 H2O + Pyridoxal phosphate + Phosphate + L-Glutamate  (cyrosol)
   Genes: unknown gene

24. 4-hydroxy-benzyl-alcohol dehydrogenase
   NAD + 4-Hydroxy-benzylalcohol => H+ + NADH + p-Hydroxybenzaldehyde  (cyrosol)
   Genes: unknown gene

25. 10-methyl-trans-undec-2-enoyl-ACP:NAD+ oxidoreductase (A-specific), EC 1.3.1.0
   H+ + NADH + 10-methyl-trans-undec-2-enoyl-ACP => NAD + 10-methyl-undecanoyl-ACP  (cyrosol)

26. 10-methyl-undecanoyl-ACP:malonyl-[acyl-carrier-protein] C-acyltransferase (decarboxylating), EC 2.3.1.0
   H+ + 10-methyl-undecanoyl-ACP + Malonyl-acyl-carrierprotein- => CO2 + ACP + 12-methyl-3-oxo-tridecanoyl-ACP  (cyrosol)

27. 2-methylpropionyl-CoA:[acyl-carrier-protein] transferase, EC 2.3.1.0
   ACP + Isobutyryl-CoA <=> CoA + isobutyryl-ACP  (cyrosol)

28. 2-methylpropionyl-ACP:malonyl-[acyl-carrier-protein] C-acyltransferase (decarboxylating), EC 2.3.1.0
   H+ + isobutyryl-ACP + Malonyl-acyl-carrierprotein- => CO2 + ACP + 4-methyl-3-oxo-pentanoyl-ACP  (cyrosol)

29. hexadecanoyl-ACP:[acyl-carrier-protein] transferase, EC 2.3.1.2
   CoA + hexadecanoyl-acp <=> ACP + Palmitoyl-CoA  (cyrosol)

30. palmitoyl-1-acylglycerol-3-phosphate O-acyltransferase, EC 2.3.1.51
   Palmitoyl-CoA + 1-hexadecanoyl-sn-glycerol 3-phosphate => CoA + 1,2-dihexadecanoyl-sn-glycerol 3-phosphate  (cyrosol)

31. diacylglycerol kinase (n-C16:0), EC 2.7.1.107
   ATP + 1,2-Diacyl-sn-glycerol dihexadecanoyl <=> ADP + 1,2-dihexadecanoyl-sn-glycerol 3-phosphate  (cyrosol)

32. CDP-diacylglycerol synthetase (n-C16:0), EC 2.7.7.41
   1,2-dihexadecanoyl-sn-glycerol 3-phosphate + CTP <=> PPi + CDP-1,2-dihexadecanoylglycerol  (cyrosol)

33. Phosphatidylserine syntase (n-C16:0), EC 2.7.8.8
   L-Serine + CDP-1,2-dihexadecanoylglycerol => H+ + CMP + phosphatidylserine dihexadecanoyl  (cyrosol)

34. Phosphatidylserine decarboxylase (n-C16:0), EC 4.1.1.65
   2 H+ + phosphatidylserine dihexadecanoyl <=> CO2 + phosphatidylethanolamine dihexadecanoyl  (cyrosol)

35. Phosphatidylglycerol synthase (n-C16:0), EC 2.7.8.5
   Glycerol-3-phosphate + CDP-1,2-dihexadecanoylglycerol <=> CMP + Phosphatidylglycerophosphate dihexadecanoyl  (cyrosol)

36. phosphatidylglycerol phosphate phosphatase (n-C16:0), EC 3.1.3.27
   H2O + Phosphatidylglycerophosphate dihexadecanoyl => H+ + Phosphate + Phosphatidylglycerol dihexadecanoyl  (cyrosol)

37. palmitoyl-cardiolipin synthase
   2 Phosphatidylglycerol dihexadecanoyl <=> Glycerol + Palmitoylcardiolipin (B. subtilis)  (cyrosol)

38. isopentadecanoyl-cardiolipin synthase
   2 Diisopentadecanoylphosphatidylglycerol <=> Isopentadecanoylcardiolipin (B. subtilis) + Glycerol  (cyrosol)

39. isoheptadecanoyl-cardiolipin synthase
   2 Diisoheptadecanoylphosphatidylglycerol <=> Glycerol + Isoheptadecanoylcardiolipin (B. subtilis)  (cyrosol)

40. anteisoheptadecanoyl-cardiolipin synthase
   2 Dianteisoheptadecanoylphosphatidylglycerol <=> Glycerol + Anteisoheptadecanoylcardiolipin (B. subtilis)  (cyrosol)

41. anteisopentadecanoyl-cardiolipin synthase
   2 Dianteisopentadecanoylphosphatidylglycerol <=> Glycerol + Anteisopentadecanoylcardiolipin (B. subtilis)  (cyrosol)

42. myristoyl-cardiolipin synthase
   2 Phosphatidylglycerol ditetradecanoyl <=> Glycerol + Myristoylcardiolipin (B. subtilis)  (cyrosol)

43. isohexadecanoyl-cardiolipin synthase
   2 Diisohexadecanoylphosphatidylglycerol <=> Glycerol + Isohexadecanoylcardiolipin (B. subtilis)  (cyrosol)

44. isotetradecanoyl-cardiolipin synthase
   2 Diisotetradecanoylphosphatidylglycerol <=> Glycerol + Isotetradecanoylcardiolipin (B. subtilis)  (cyrosol)

45. stearoyl-cardiolipin synthase
   2 Phosphatidylglycerol dioctadecanoyl <=> Glycerol + Stearoylcardiolipin (B. subtilis)  (cyrosol)

46. 13-methyl-tetra-decanoyl-ACP:[acyl-carrier-protein] transferase, EC 2.3.1.0
   CoA + 13-methyl-tetra-decanoyl-ACP <=> ACP + fa3coa  (cyrosol)

47. isopentadecanoyl-1-acylglycerol-3-phosphate O-acyltransferase, EC 2.3.1.51
   fa3coa + 1-isopentadecanoyl-sn-glycerol 3-phosphate => CoA + 1,2-diisopentadecanoyl-sn-glycerol 3-phosphate  (cyrosol)

48. isopentadecanoyl-Diacylglycerol kinase, EC 2.7.1.107
   ATP + 1,2-Diisopentadecanoyl-sn-glycerol <=> ADP + 1,2-diisopentadecanoyl-sn-glycerol 3-phosphate  (cyrosol)

49. isopentadecanoyl-phosphatidate cytidylyltransferase, EC 2.7.7.41
   CTP + 1,2-diisopentadecanoyl-sn-glycerol 3-phosphate <=> PPi + CDP-1,2-diisopentadecanoylglycerol  (cyrosol)

50. isopentadecanoyl-CDPdiacylglycerol-serine O-phosphatidyltransferase, EC 2.7.8.8
   L-Serine + CDP-1,2-diisopentadecanoylglycerol => H+ + CMP + Diisopentadecanoylphosphatidylserine  (cyrosol)

51. isopentadecanoyl-phosphatidylserine decarboxylase, EC 4.1.1.65
   2 H+ + Diisopentadecanoylphosphatidylserine <=> CO2 + Diisopentadecanoylphosphatidylethanolamine  (cyrosol)

52. isopentadecanoyl-CDPdiacylglycerol:sn-glycerol-3-phosphate 3-phosphatidyltransferase, EC 2.7.8.5
   Glycerol-3-phosphate + CDP-1,2-diisopentadecanoylglycerol <=> CMP + Diisopentadecanoylphosphatidylglycerophosphate  (cyrosol)

53. isopentadecanoyl-Phosphatidylglycerophosphate phosphohydrolase, EC 3.1.3.27
   H2O + Diisopentadecanoylphosphatidylglycerophosphate => H+ + Phosphate + Diisopentadecanoylphosphatidylglycerol  (cyrosol)

54. 14-methyl-hexa-decanoyl-ACP:[acyl-carrier-protein] transferase, EC 2.3.1.0
   CoA + 14-methyl-hexa-decanoyl-ACP <=> fa12coa + ACP  (cyrosol)

55. anteisoheptadecanoyl-1-acylglycerol-3-phosphate O-acyltransferase, EC 2.3.1.51
   1-anteisoheptadecanoyl-sn-glycerol 3-phosphate + fa12coa => 1,2-dianteisoheptadecanoyl-sn-glycerol 3-phosphate + CoA  (cyrosol)

56. anteisoheptadecanoyl-phosphatidate cytidylyltransferase, EC 2.7.7.41
   1,2-dianteisoheptadecanoyl-sn-glycerol 3-phosphate + CTP <=> PPi + CDP-1,2-dianteisoheptadecanoylglycerol  (cyrosol)

57. anteisoheptadecanoyl-CDPdiacylglycerol-serine O-phosphatidyltransferase, EC 2.7.8.8
   L-Serine + CDP-1,2-dianteisoheptadecanoylglycerol => H+ + CMP + Dianteisoheptadecanoylphosphatidylserine  (cyrosol)

58. anteisoheptadecanoyl-phosphatidylserine decarboxylase, EC 4.1.1.65
   2 H+ + Dianteisoheptadecanoylphosphatidylserine <=> CO2 + Dianteisoheptadecanoylphosphatidylethanolamine  (cyrosol)

59. anteisoheptadecanoyl-CDPdiacylglycerol:sn-glycerol-3-phosphate 3-phosphatidyltransferase, EC 2.7.8.5
   Glycerol-3-phosphate + CDP-1,2-dianteisoheptadecanoylglycerol <=> CMP + Dianteisoheptadecanoylphosphatidylglycerophosphate  (cyrosol)

60. anteisoheptadecanoyl-Phosphatidylglycerophosphate phosphohydrolase, EC 3.1.3.27
   H2O + Dianteisoheptadecanoylphosphatidylglycerophosphate => H+ + Phosphate + Dianteisoheptadecanoylphosphatidylglycerol  (cyrosol)

61. anteisoheptadecanoyl-Diacylglycerol kinase, EC 2.7.1.107
   ATP + 1,2-Dianteisoheptadecanoyl-sn-glycerol <=> ADP + 1,2-dianteisoheptadecanoyl-sn-glycerol 3-phosphate  (cyrosol)

62. anteisoheptadecanoyl-glycerol-3-phosphate O-acyltransferase, EC 2.3.1.15
   fa12coa + Glycerol-3-phosphate => 1-anteisoheptadecanoyl-sn-glycerol 3-phosphate + CoA  (cyrosol)
   Genes: unknown gene

63. stearyl-ACP:[acyl-carrier-protein] transferase, EC 2.3.1.3
   CoA + Octodecanoyl-ACP <=> ACP + strcoa  (cyrosol)

64. stearoyl-1-acylglycerol-3-phosphate O-acyltransferase, EC 2.3.1.51
   strcoa + 1-octadecanoyl-sn-glycerol 3-phosphate => CoA + 1,2-dioctadecanoyl-sn-glycerol 3-phosphate  (cyrosol)

65. CDP-diacylglycerol synthetase (n-C18:0), EC 2.7.7.41
   CTP + 1,2-dioctadecanoyl-sn-glycerol 3-phosphate <=> PPi + CDP-1,2-dioctadecanoylglycerol  (cyrosol)

66. Phosphatidylserine syntase (n-C18:0), EC 2.7.8.8
   L-Serine + CDP-1,2-dioctadecanoylglycerol => H+ + CMP + phosphatidylserine dioctadecanoyl  (cyrosol)

67. Phosphatidylserine decarboxylase (n-C18:0), EC 4.1.1.65
   2 H+ + phosphatidylserine dioctadecanoyl <=> CO2 + phosphatidylethanolamine dioctadecanoyl  (cyrosol)

68. Phosphatidylglycerol synthase (n-C18:0), EC 2.7.8.5
   Glycerol-3-phosphate + CDP-1,2-dioctadecanoylglycerol <=> CMP + Phosphatidylglycerophosphate dioctadecanoyl  (cyrosol)

69. phosphatidylglycerol phosphate phosphatase (n-C18:0), EC 3.1.3.27
   H2O + Phosphatidylglycerophosphate dioctadecanoyl => H+ + Phosphate + Phosphatidylglycerol dioctadecanoyl  (cyrosol)

70. diacylglycerol kinase (n-C18:0), EC 2.7.1.107
   ATP + 1,2-Diacyl-sn-glycerol dioctadecanoyl <=> ADP + 1,2-dioctadecanoyl-sn-glycerol 3-phosphate  (cyrosol)

71. stearoyl-CoA desaturase (n-C18:0CoA -> n-C18:1CoA), EC 1.14.19.1
   H+ + NADPH + O2 + strcoa => 2 H2O + NADP + Octadecenoyl-CoA  (cyrosol)
   Genes: unknown gene

72. Fatty acid oxidation (double bond on odd num. carbon), peroxisomal
   8 CoA + 8 H2O + 8 NAD + 7 O2 + Octadecenoyl-CoA => 8 H+ + 8 NADH + 9 Acetyl-CoA + 7 H2O2  (cyrosol)
   Genes: unknown gene

73. Spermidine acetyltransferase, EC 2.3.1.57
   Acetyl-CoA + Spermidine => H+ + CoA + N1-Acetylspermidine  (cyrosol)

74. rxn05938, EC 1.2.7.1
   H+ + CO2 + Acetyl-CoA + Reducedferredoxin <=> CoA + Pyruvate + Oxidizedferredoxin  (cyrosol)

75. 2-Acetolactate pyruvate-lyase (carboxylating), EC 2.2.1.6
   ALCTT + TPP <=> Pyruvate + 2-Hydroxyethyl-ThPP  (cyrosol)

76. (S)-2-Aceto-2-hydroxybutanoate pyruvate-lyase (carboxylating), EC 2.2.1.6
   2-Hydroxyethyl-ThPP + 2-Oxobutyrate <=> 2-Aceto-2-hydroxybutanoate + TPP  (cyrosol)

77. 2-oxoglutarate synthase (rev), EC 1.2.7.3
   H+ + CO2 + Succinyl-CoA + Reducedferredoxin <=> CoA + 2-Oxoglutarate + Oxidizedferredoxin  (cyrosol)

78. isochorismate:2-oxoglutarate:cyclodienyltransferase(decarboxylating,, EC 2.5.1.64
   H+ + 2-Oxoglutarate + Isochorismate => CO2 + Pyruvate + SHCHC  (cyrosol)
   Genes: unknown gene

79. Spermidine acetyltransferase (N8), EC 2.3.1.57
   Acetyl-CoA + Spermidine => H+ + CoA + N8-Acetylspermidine  (cyrosol)

80. Acetoin dehydrogenase, EC 2.3.1.190
   CoA + NAD + ACTN <=> Acetaldehyde + H+ + NADH + Acetyl-CoA  (cyrosol)

81. 3-methylbutanoyl-CoA:[acyl-carrier-protein] transferase, EC 2.3.1.0
   ACP + Isovaleryl-CoA <=> CoA + isovaleryl-ACP  (cyrosol)

82. 3-methylbutanoyl-ACP:malonyl-[acyl-carrier-protein] C-acyltransferase (decarboxylating), EC 2.3.1.0
   H+ + Malonyl-acyl-carrierprotein- + isovaleryl-ACP => CO2 + ACP + 5-methyl-3-oxo-hexanoyl-ACP  (cyrosol)

83. 14-methyl-pentadecanoyl-ACP:[acyl-carrier-protein] transferase, EC 2.3.1.0
   CoA + 14-methyl-pentadecanoyl-ACP <=> ACP + fa6coa  (cyrosol)

84. isohexadecanoyl-1-acylglycerol-3-phosphate O-acyltransferase, EC 2.3.1.51
   1-isohexadecanoyl-sn-glycerol 3-phosphate + fa6coa => CoA + 1,2-diisohexadecanoyl-sn-glycerol 3-phosphate  (cyrosol)

85. isohexadecanoyl-phosphatidate cytidylyltransferase, EC 2.7.7.41
   1,2-diisohexadecanoyl-sn-glycerol 3-phosphate + CTP <=> PPi + CDP-1,2-diisohexadecanoylglycerol  (cyrosol)

86. isohexadecanoyl-CDPdiacylglycerol:sn-glycerol-3-phosphate 3-phosphatidyltransferase, EC 2.7.8.5
   CDP-1,2-diisohexadecanoylglycerol + Glycerol-3-phosphate <=> CMP + Diisohexadecanoylphosphatidylglycerophosphate  (cyrosol)

87. isohexadecanoyl-Phosphatidylglycerophosphate phosphohydrolase, EC 3.1.3.27
   H2O + Diisohexadecanoylphosphatidylglycerophosphate => H+ + Phosphate + Diisohexadecanoylphosphatidylglycerol  (cyrosol)

88. isohexadecanoyl-CDPdiacylglycerol-serine O-phosphatidyltransferase, EC 2.7.8.8
   L-Serine + CDP-1,2-diisohexadecanoylglycerol => H+ + CMP + Diisohexadecanoylphosphatidylserine  (cyrosol)

89. isohexadecanoyl-phosphatidylserine decarboxylase, EC 4.1.1.65
   2 H+ + Diisohexadecanoylphosphatidylserine <=> CO2 + Diisohexadecanoylphosphatidylethanolamine  (cyrosol)

90. isohexadecanoyl-Diacylglycerol kinase, EC 2.7.1.107
   ATP + 1,2-Diisohexadecanoyl-sn-glycerol <=> ADP + 1,2-diisohexadecanoyl-sn-glycerol 3-phosphate  (cyrosol)

91. 12-methyl-tridecanoyl-ACP:[acyl-carrier-protein] transferase, EC 2.3.1.0
   CoA + 12-methyl-tridecanoyl-ACP <=> ACP + fa1coa  (cyrosol)

92. isotetradecanoyl-1-acylglycerol-3-phosphate O-acyltransferase, EC 2.3.1.51
   fa1coa + 1-isotetradecanoyl-sn-glycerol 3-phosphate => CoA + 1,2-diisotetradecanoyl-sn-glycerol 3-phosphate  (cyrosol)

93. isotetradecanoyl-Diacylglycerol kinase, EC 2.7.1.107
   ATP + 1,2-Diisotetradecanoyl-sn-glycerol <=> ADP + 1,2-diisotetradecanoyl-sn-glycerol 3-phosphate  (cyrosol)

94. isotetradecanoyl-phosphatidate cytidylyltransferase, EC 2.7.7.41
   CTP + 1,2-diisotetradecanoyl-sn-glycerol 3-phosphate <=> PPi + CDP-1,2-diisotetradecanoylglycerol  (cyrosol)

95. isotetradecanoyl-CDPdiacylglycerol:sn-glycerol-3-phosphate 3-phosphatidyltransferase, EC 2.7.8.5
   Glycerol-3-phosphate + CDP-1,2-diisotetradecanoylglycerol <=> CMP + Diisotetradecanoylphosphatidylglycerophosphate  (cyrosol)

96. isotetradecanoyl-Phosphatidylglycerophosphate phosphohydrolase, EC 3.1.3.27
   H2O + Diisotetradecanoylphosphatidylglycerophosphate => H+ + Phosphate + Diisotetradecanoylphosphatidylglycerol  (cyrosol)

97. isotetradecanoyl-CDPdiacylglycerol-serine O-phosphatidyltransferase, EC 2.7.8.8
   L-Serine + CDP-1,2-diisotetradecanoylglycerol => H+ + CMP + Diisotetradecanoylphosphatidylserine  (cyrosol)

98. isotetradecanoyl-phosphatidylserine decarboxylase, EC 4.1.1.65
   2 H+ + Diisotetradecanoylphosphatidylserine <=> CO2 + Diisotetradecanoylphosphatidylethanolamine  (cyrosol)

99. 12-methyl-tetra-decanoyl-ACP:[acyl-carrier-protein] transferase, EC 2.3.1.0
   CoA + 12-methyl-tetra-decanoyl-ACP <=> ACP + fa4coa  (cyrosol)

100. anteisopentadecanoyl-1-acylglycerol-3-phosphate O-acyltransferase, EC 2.3.1.51
   fa4coa + 1-anteisopentadecanoyl-sn-glycerol 3-phosphate => CoA + 1,2-dianteisopentadecanoyl-sn-glycerol 3-phosphate  (cyrosol)

101. anteisopentadecanoyl-Diacylglycerol kinase, EC 2.7.1.107
   ATP + 1,2-Dianteisopentadecanoyl-sn-glycerol <=> ADP + 1,2-dianteisopentadecanoyl-sn-glycerol 3-phosphate  (cyrosol)

102. anteisopentadecanoyl-phosphatidate cytidylyltransferase, EC 2.7.7.41
   CTP + 1,2-dianteisopentadecanoyl-sn-glycerol 3-phosphate <=> PPi + CDP-1,2-dianteisopentadecanoylglycerol  (cyrosol)

103. anteisopentadecanoyl-CDPdiacylglycerol-serine O-phosphatidyltransferase, EC 2.7.8.8
   L-Serine + CDP-1,2-dianteisopentadecanoylglycerol => H+ + CMP + Dianteisopentadecanoylphosphatidylserine  (cyrosol)

104. anteisopentadecanoyl-phosphatidylserine decarboxylase, EC 4.1.1.65
   2 H+ + Dianteisopentadecanoylphosphatidylserine <=> CO2 + Dianteisopentadecanoylphosphatidylethanolamine  (cyrosol)

105. anteisopentadecanoyl-CDPdiacylglycerol:sn-glycerol-3-phosphate 3-phosphatidyltransferase, EC 2.7.8.5
   CDP-1,2-dianteisopentadecanoylglycerol + Glycerol-3-phosphate <=> CMP + Dianteisopentadecanoylphosphatidylglycerophosphate  (cyrosol)

106. anteisopentadecanoyl-Phosphatidylglycerophosphate phosphohydrolase, EC 3.1.3.27
   H2O + Dianteisopentadecanoylphosphatidylglycerophosphate => H+ + Phosphate + Dianteisopentadecanoylphosphatidylglycerol  (cyrosol)

107. 2-methylbutanoyl-CoA:[acyl-carrier-protein] transferase, EC 2.3.1.0
   ACP + 2-Methylbutyryl-CoA <=> CoA + 2-methylbutyryl-ACP  (cyrosol)

108. 4-methyl-3-oxo-hexanoyl-ACP:malonyl-[acyl-carrier-protein] C-acyltransferase (decarboxylating), EC 2.3.1.0
   H+ + Malonyl-acyl-carrierprotein- + 2-methylbutyryl-ACP => CO2 + ACP + 4-methyl-3-oxo-hexanoyl-ACP  (cyrosol)

109. tetradecanoyl-ACP:[acyl-carrier-protein] transferase, EC 2.3.1.1
   CoA + Myristoyl-ACP <=> ACP + Myristoyl-CoA  (cyrosol)

110. myristoyl-1-acylglycerol-3-phosphate O-acyltransferase, EC 2.3.1.51
   1-tetradecanoyl-sn-glycerol 3-phosphate + Myristoyl-CoA => CoA + 1,2-ditetradecanoyl-sn-glycerol 3-phosphate  (cyrosol)

111. diacylglycerol kinase (n-C14:0), EC 2.7.1.107
   ATP + 1,2-Diacyl-sn-glycerol ditetradecanoyl <=> ADP + 1,2-ditetradecanoyl-sn-glycerol 3-phosphate  (cyrosol)

112. CDP-diacylglycerol synthetase (n-C14:0), EC 2.7.7.41
   CTP + 1,2-ditetradecanoyl-sn-glycerol 3-phosphate <=> PPi + CDP-1,2-ditetradecanoylglycerol  (cyrosol)

113. Phosphatidylserine syntase (n-C14:0), EC 2.7.8.8
   L-Serine + CDP-1,2-ditetradecanoylglycerol => H+ + CMP + phosphatidylserine ditetradecanoyl  (cyrosol)

114. Phosphatidylserine decarboxylase (n-C14:0), EC 4.1.1.65
   2 H+ + phosphatidylserine ditetradecanoyl <=> CO2 + phosphatidylethanolamine ditetradecanoyl  (cyrosol)

115. Phosphatidylglycerol synthase (n-C14:0), EC 2.7.8.5
   Glycerol-3-phosphate + CDP-1,2-ditetradecanoylglycerol <=> CMP + Phosphatidylglycerophosphate ditetradecanoyl  (cyrosol)

116. phosphatidylglycerol phosphate phosphatase (n-C14:0), EC 3.1.3.27
   H2O + Phosphatidylglycerophosphate ditetradecanoyl => H+ + Phosphate + Phosphatidylglycerol ditetradecanoyl  (cyrosol)

117. 15-methyl-hexa-decanoyl-ACP:[acyl-carrier-protein] transferase, EC 2.3.1.0
   CoA + 15-methyl-hexa-decanoyl-ACP <=> ACP + fa11coa  (cyrosol)

118. isoheptadecanoyl-1-acylglycerol-3-phosphate O-acyltransferase, EC 2.3.1.51
   fa11coa + 1-isoheptadecanoyl-sn-glycerol 3-phosphate => CoA + 1,2-diisoheptadecanoyl-sn-glycerol 3-phosphate  (cyrosol)

119. isoheptadecanoyl-Diacylglycerol kinase, EC 2.7.1.107
   ATP + 1,2-Diisoheptadecanoyl-sn-glycerol <=> ADP + 1,2-diisoheptadecanoyl-sn-glycerol 3-phosphate  (cyrosol)

120. isoheptadecanoyl-phosphatidate cytidylyltransferase, EC 2.7.7.41
   CTP + 1,2-diisoheptadecanoyl-sn-glycerol 3-phosphate <=> PPi + CDP-1,2-diisoheptadecanoylglycerol  (cyrosol)

121. isoheptadecanoyl-CDPdiacylglycerol:sn-glycerol-3-phosphate 3-phosphatidyltransferase, EC 2.7.8.5
   CDP-1,2-diisoheptadecanoylglycerol + Glycerol-3-phosphate <=> CMP + Diisoheptadecanoylphosphatidylglycerophosphate  (cyrosol)

122. isoheptadecanoyl-Phosphatidylglycerophosphate phosphohydrolase, EC 3.1.3.27
   H2O + Diisoheptadecanoylphosphatidylglycerophosphate => H+ + Phosphate + Diisoheptadecanoylphosphatidylglycerol  (cyrosol)

123. isoheptadecanoyl-CDPdiacylglycerol-serine O-phosphatidyltransferase, EC 2.7.8.8
   L-Serine + CDP-1,2-diisoheptadecanoylglycerol => H+ + CMP + Diisoheptadecanoylphosphatidylserine  (cyrosol)

124. isoheptadecanoyl-phosphatidylserine decarboxylase, EC 4.1.1.65
   2 H+ + Diisoheptadecanoylphosphatidylserine <=> CO2 + Diisoheptadecanoylphosphatidylethanolamine  (cyrosol)

125. isoheptadecanoyl-glycerol-3-phosphate O-acyltransferase, EC 2.3.1.15
   Glycerol-3-phosphate + fa11coa => CoA + 1-isoheptadecanoyl-sn-glycerol 3-phosphate  (cyrosol)
   Genes: unknown gene

126. acyl-[acyl-carrier-protein] synthetase  (n-C12:0), EC 6.2.1.20
   H+ + ATP + ACP + ddca => PPi + AMP + Dodecanoyl-ACP  (cyrosol)
   Genes: unknown gene

127. 1-tetradecanoyl-sn-glycerol 3-phosphate O-acyltransferase (n-C12:0), EC 2.3.1.51
   Dodecanoyl-ACP + 1-dodecanoyl-sn-glycerol 3-phosphate => ACP + 1,2-didodecanoyl-sn-glycerol 3-phosphate  (cyrosol)

128. diacylglycerol kinase (n-C12:0), EC 2.7.1.107
   ATP + 1,2-Diacyl-sn-glycerol didodecanoyl <=> ADP + 1,2-didodecanoyl-sn-glycerol 3-phosphate  (cyrosol)

129. CDP-diacylglycerol synthetase (n-C12:0), EC 2.7.7.41
   CTP + 1,2-didodecanoyl-sn-glycerol 3-phosphate <=> PPi + CDP-1,2-didodecanoylglycerol  (cyrosol)

130. Phosphatidylglycerol synthase (n-C12:0), EC 2.7.8.5
   Glycerol-3-phosphate + CDP-1,2-didodecanoylglycerol <=> CMP + Phosphatidylglycerophosphate didodecanoyl  (cyrosol)

131. phosphatidylglycerol phosphate phosphatase (n-C14:0), EC 3.1.3.27
   H2O + Phosphatidylglycerophosphate didodecanoyl => H+ + Phosphate + Phosphatidylglycerol didodecanoyl  (cyrosol)

132. Phosphatidylserine syntase (n-C12:0), EC 2.7.8.8
   L-Serine + CDP-1,2-didodecanoylglycerol => H+ + CMP + phosphatidylserine didodecanoyl  (cyrosol)

133. Phosphatidylserine decarboxylase (n-C12:0), EC 4.1.1.65
   2 H+ + phosphatidylserine didodecanoyl <=> CO2 + phosphatidylethanolamine didodecanoyl  (cyrosol)

134. 4-methyl-3-oxo-hexanoyl-ACP:NADP+ oxidoreductase, EC 1.1.1.0
   H+ + NADPH + 4-methyl-3-oxo-hexanoyl-ACP <=> NADP + 4-methyl-3-hydroxy-hexanoyl-ACP  (cyrosol)

135. 4-methyl-3-hydroxy-hexanoyl-ACP hydro-lyase, EC 4.2.1.0
   4-methyl-3-hydroxy-hexanoyl-ACP => H2O + 4-methyl-trans-hex-2-enoyl-ACP  (cyrosol)
   Genes: unknown gene

136. 4-methyl-trans-hex-2-enoyl-ACP:NAD+ oxidoreductase (A-specific), EC 1.3.1.0
   H+ + NADH + 4-methyl-trans-hex-2-enoyl-ACP => NAD + 4-methyl-hexanoyl-ACP  (cyrosol)

137. 4-methyl-hexanoyl-ACP:malonyl-[acyl-carrier-protein] C-acyltransferase (decarboxylating), EC 2.3.1.0
   H+ + Malonyl-acyl-carrierprotein- + 4-methyl-hexanoyl-ACP => CO2 + ACP + 6-methyl-3-oxo-octanoyl-ACP  (cyrosol)

138. 6-methyl-3-oxo-octanoyl-ACP:NADP+ oxidoreductase, EC 1.1.1.0
   H+ + NADPH + 6-methyl-3-oxo-octanoyl-ACP <=> NADP + 6-methyl-3-hydroxy-octanoyl-ACP  (cyrosol)

139. 6-methyl-3-hydroxy-octanoyl-ACP hydro-lyase, EC 4.2.1.0
   6-methyl-3-hydroxy-octanoyl-ACP => H2O + 6-methyl-trans-oct-2-enoyl-ACP  (cyrosol)
   Genes: unknown gene

140. 6-methyl-trans-oct-2-enoyl-ACP:NAD+ oxidoreductase (A-specific), EC 1.3.1.0
   H+ + NADH + 6-methyl-trans-oct-2-enoyl-ACP => NAD + 6-methyl-octanoyl-ACP  (cyrosol)

141. 6-methyl-octanoyl-ACP:malonyl-[acyl-carrier-protein] C-acyltransferase (decarboxylating), EC 2.3.1.0
   H+ + Malonyl-acyl-carrierprotein- + 6-methyl-octanoyl-ACP => CO2 + ACP + 8-methyl-3-oxo-decanoyl-ACP  (cyrosol)

142. 8-methyl-3-oxo-decanoyl-ACP:NADP+ oxidoreductase, EC 1.1.1.0
   H+ + NADPH + 8-methyl-3-oxo-decanoyl-ACP <=> NADP + 8-methyl-3-hydroxy-decanoyl-ACP  (cyrosol)

143. 8-methyl-3-hydroxy-decanoyl-ACP hydro-lyase, EC 4.2.1.0
   8-methyl-3-hydroxy-decanoyl-ACP => H2O + 8-methyl-trans-dec-2-enoyl-ACP  (cyrosol)
   Genes: unknown gene

144. 8-methyl-trans-dec-2-enoyl-ACP:NAD+ oxidoreductase (A-specific), EC 1.3.1.0
   H+ + NADH + 8-methyl-trans-dec-2-enoyl-ACP => NAD + 8-methyl-decanoyl-ACP  (cyrosol)

145. 8-methyl-decanoyl-ACP:malonyl-[acyl-carrier-protein] C-acyltransferase (decarboxylating), EC 2.3.1.0
   H+ + Malonyl-acyl-carrierprotein- + 8-methyl-decanoyl-ACP => CO2 + ACP + 10-methyl-3-oxo-dodecanoyl-ACP  (cyrosol)

146. 10-methyl-3-oxo-dodecanoyl-ACP:NADP+ oxidoreductase, EC 1.1.1.0
   H+ + NADPH + 10-methyl-3-oxo-dodecanoyl-ACP <=> NADP + 10-methyl-3-hydroxy-dodecanoyl-ACP  (cyrosol)

147. 10-methyl-3-hydroxy-dodecanoyl-ACP hydro-lyase, EC 4.2.1.0
   10-methyl-3-hydroxy-dodecanoyl-ACP => H2O + 10-methyl-trans-dodec-2-enoyl-ACP  (cyrosol)
   Genes: unknown gene

148. 10-methyl-trans-dodec-2-enoyl-ACP:NAD+ oxidoreductase (A-specific), EC 1.3.1.0
   H+ + NADH + 10-methyl-trans-dodec-2-enoyl-ACP => NAD + 10-methyl-dodecanoyl-ACP  (cyrosol)

149. 10-methyl-dodecanoyl-ACP:malonyl-[acyl-carrier-protein] C-acyltransferase (decarboxylating), EC 2.3.1.0
   H+ + Malonyl-acyl-carrierprotein- + 10-methyl-dodecanoyl-ACP => CO2 + ACP + 12-methyl-3-oxo-tetra-decanoyl-ACP  (cyrosol)

150. 12-methyl-3-oxo-tetra-decanoyl-ACP:NADP+ oxidoreductase, EC 1.1.1.0
   H+ + NADPH + 12-methyl-3-oxo-tetra-decanoyl-ACP <=> NADP + 12-methyl-3-hydroxy-tetra-decanoyl-ACP  (cyrosol)

151. 12-methyl-3-hydroxy-tetra-decanoyl-ACP hydro-lyase, EC 4.2.1.0
   12-methyl-3-hydroxy-tetra-decanoyl-ACP => H2O + 12-methyl-trans-tetra-dec-2-enoyl-ACP  (cyrosol)
   Genes: unknown gene

152. 12-methyl-trans-tetra-dec-2-enoyl-ACP:NAD+ oxidoreductase (A-specific), EC 1.3.1.0
   H+ + NADH + 12-methyl-trans-tetra-dec-2-enoyl-ACP => NAD + 12-methyl-tetra-decanoyl-ACP  (cyrosol)

153. 12-methyl-tetra-decanoyl-ACP:malonyl-[acyl-carrier-protein] C-acyltransferase (decarboxylating), EC 2.3.1.0
   H+ + Malonyl-acyl-carrierprotein- + 12-methyl-tetra-decanoyl-ACP => CO2 + ACP + 14-methyl-3-oxo-hexa-decanoyl-ACP  (cyrosol)

154. 14-methyl-3-oxo-hexa-decanoyl-ACP:NADP+ oxidoreductase, EC 1.1.1.0
   H+ + NADPH + 14-methyl-3-oxo-hexa-decanoyl-ACP <=> NADP + 14-methyl-3-hydroxy-hexa-decanoyl-ACP  (cyrosol)

155. 14-methyl-3-hydroxy-hexa-decanoyl-ACP hydro-lyase, EC 4.2.1.0
   14-methyl-3-hydroxy-hexa-decanoyl-ACP => H2O + 14-methyl-trans-hexa-dec-2-enoyl-ACP  (cyrosol)
   Genes: unknown gene

156. 14-methyl-trans-hexa-dec-2-enoyl-ACP:NAD+ oxidoreductase (A-specific), EC 1.3.1.0
   H+ + NADH + 14-methyl-trans-hexa-dec-2-enoyl-ACP => NAD + 14-methyl-hexa-decanoyl-ACP  (cyrosol)

157. 5-methyl-3-oxo-hexanoyl-ACP:NADP+ oxidoreductase, EC 1.1.1.0
   H+ + NADPH + 5-methyl-3-oxo-hexanoyl-ACP <=> NADP + 5-methyl-3-hydroxy-hexanoyl-ACP  (cyrosol)

158. 5-methyl-3-hydroxy-hexanoyl-ACP hydro-lyase, EC 4.2.1.0
   5-methyl-3-hydroxy-hexanoyl-ACP => H2O + 5-methyl-trans-hex-2-enoyl-ACP  (cyrosol)
   Genes: unknown gene

159. 5-methyl-trans-hex-2-enoyl-ACP:NAD+ oxidoreductase (A-specific), EC 1.3.1.0
   H+ + NADH + 5-methyl-trans-hex-2-enoyl-ACP => NAD + 5-methyl-hexanoyl-ACP  (cyrosol)

160. 5-methyl-hexanoyl-ACP:malonyl-[acyl-carrier-protein] C-acyltransferase (decarboxylating), EC 2.3.1.0
   H+ + Malonyl-acyl-carrierprotein- + 5-methyl-hexanoyl-ACP => CO2 + ACP + 7-methyl-3-oxo-octanoyl-ACP  (cyrosol)

161. 7-methyl-3-oxo-octanoyl-ACP:NADP+ oxidoreductase, EC 1.1.1.0
   H+ + NADPH + 7-methyl-3-oxo-octanoyl-ACP <=> NADP + 7-methyl-3-hydroxy-octanoyl-ACP  (cyrosol)

162. 7-methyl-3-hydroxy-octanoyl-ACP hydro-lyase, EC 4.2.1.0
   7-methyl-3-hydroxy-octanoyl-ACP => H2O + 7-methyl-trans-oct-2-enoyl-ACP  (cyrosol)
   Genes: unknown gene

163. 7-methyl-trans-oct-2-enoyl-ACP:NAD+ oxidoreductase (A-specific), EC 1.3.1.0
   H+ + NADH + 7-methyl-trans-oct-2-enoyl-ACP => NAD + 7-methyl-octanoyl-ACP  (cyrosol)

164. 7-methyl-octanoyl-ACP:malonyl-[acyl-carrier-protein] C-acyltransferase (decarboxylating), EC 2.3.1.0
   H+ + Malonyl-acyl-carrierprotein- + 7-methyl-octanoyl-ACP => CO2 + ACP + 9-methyl-3-oxo-decanoyl-ACP  (cyrosol)

165. 9-methyl-3-oxo-decanoyl-ACP:NADP+ oxidoreductase, EC 1.1.1.0
   H+ + NADPH + 9-methyl-3-oxo-decanoyl-ACP <=> NADP + 9-methyl-3-hydroxy-decanoyl-ACP  (cyrosol)

166. 9-methyl-3-hydroxy-decanoyl-ACP hydro-lyase, EC 4.2.1.0
   9-methyl-3-hydroxy-decanoyl-ACP => H2O + 9-methyl-trans-dec-2-enoyl-ACP  (cyrosol)
   Genes: unknown gene

167. 9-methyl-trans-dec-2-enoyl-ACP:NAD+ oxidoreductase (A-specific), EC 1.3.1.0
   H+ + NADH + 9-methyl-trans-dec-2-enoyl-ACP => NAD + 9-methyl-decanoyl-ACP  (cyrosol)

168. 9-methyl-decanoyl-ACP:malonyl-[acyl-carrier-protein] C-acyltransferase (decarboxylating), EC 2.3.1.0
   H+ + Malonyl-acyl-carrierprotein- + 9-methyl-decanoyl-ACP => CO2 + ACP + 11-methyl-3-oxo-dodecanoyl-ACP  (cyrosol)

169. 11-methyl-3-oxo-dodecanoyl-ACP:NADP+ oxidoreductase, EC 1.1.1.0
   H+ + NADPH + 11-methyl-3-oxo-dodecanoyl-ACP <=> NADP + 11-methyl-3-hydroxy-dodecanoyl-ACP  (cyrosol)

170. 11-methyl-3-hydroxy-dodecanoyl-ACP hydro-lyase, EC 4.2.1.0
   11-methyl-3-hydroxy-dodecanoyl-ACP => H2O + 11-methyl-trans-dodec-2-enoyl-ACP  (cyrosol)
   Genes: unknown gene

171. 11-methyl-trans-dodec-2-enoyl-ACP:NAD+ oxidoreductase (A-specific), EC 1.3.1.0
   H+ + NADH + 11-methyl-trans-dodec-2-enoyl-ACP => NAD + 11-methyl-dodecanoyl-ACP  (cyrosol)

172. 11-methyl-dodecanoyl-ACP:malonyl-[acyl-carrier-protein] C-acyltransferase (decarboxylating), EC 2.3.1.0
   H+ + Malonyl-acyl-carrierprotein- + 11-methyl-dodecanoyl-ACP => CO2 + ACP + 13-methyl-3-oxo-tetra-decanoyl-ACP  (cyrosol)

173. 13-methyl-3-oxo-tetra-decanoyl-ACP:NADP+ oxidoreductase, EC 1.1.1.0
   H+ + NADPH + 13-methyl-3-oxo-tetra-decanoyl-ACP <=> NADP + 13-methyl-3-hydroxy-tetra-decanoyl-ACP  (cyrosol)

174. 13-methyl-3-hydroxy-tetra-decanoyl-ACP hydro-lyase, EC 4.2.1.0
   13-methyl-3-hydroxy-tetra-decanoyl-ACP => H2O + 13-methyl-trans-tetra-dec-2-enoyl-ACP  (cyrosol)
   Genes: unknown gene

175. 13-methyl-trans-tetra-dec-2-enoyl-ACP:NAD+ oxidoreductase (A-specific), EC 1.3.1.0
   H+ + NADH + 13-methyl-trans-tetra-dec-2-enoyl-ACP => NAD + 13-methyl-tetra-decanoyl-ACP  (cyrosol)

176. 13-methyl-tetra-decanoyl-ACP:malonyl-[acyl-carrier-protein] C-acyltransferase (decarboxylating), EC 2.3.1.0
   H+ + Malonyl-acyl-carrierprotein- + 13-methyl-tetra-decanoyl-ACP => CO2 + ACP + 15-methyl-3-oxo-hexa-decanoyl-ACP  (cyrosol)

177. 15-methyl-3-oxo-hexa-decanoyl-ACP:NADP+ oxidoreductase, EC 1.1.1.0
   H+ + NADPH + 15-methyl-3-oxo-hexa-decanoyl-ACP <=> NADP + 15-methyl-3-hydroxy-hexa-decanoyl-ACP  (cyrosol)

178. 15-methyl-3-hydroxy-hexa-decanoyl-ACP hydro-lyase, EC 4.2.1.0
   15-methyl-3-hydroxy-hexa-decanoyl-ACP => H2O + 15-methyl-trans-hexa-dec-2-enoyl-ACP  (cyrosol)
   Genes: unknown gene

179. 15-methyl-trans-hexa-dec-2-enoyl-ACP:NAD+ oxidoreductase (A-specific), EC 1.3.1.0
   H+ + NADH + 15-methyl-trans-hexa-dec-2-enoyl-ACP => NAD + 15-methyl-hexa-decanoyl-ACP  (cyrosol)

180. 4-methyl-3-oxo-pentanoyl-ACP:NADP+ oxidoreductase, EC 1.1.1.0
   H+ + NADPH + 4-methyl-3-oxo-pentanoyl-ACP <=> NADP + 4-methyl-3-hydroxy-pentanoyl-ACP  (cyrosol)

181. 12-methyl-3-oxo-tridecanoyl-ACP:NADP+ oxidoreductase, EC 1.1.1.0
   H+ + NADPH + 12-methyl-3-oxo-tridecanoyl-ACP <=> NADP + 12-methyl-3-hydroxy-tridecanoyl-ACP  (cyrosol)

182. L-rhamnose transport via proton symport
   H+ [extracellular] + L-Rhamnose [extracellular] <=> H+ [cyrosol] + L-Rhamnose [cyrosol]

183. Vitamin ABC transport
   ATP [cyrosol] + H2O [cyrosol] + Vitamin B12 [extracellular] => H+ [cyrosol] + ADP [cyrosol] + Phosphate [cyrosol] + Vitamin B12 [cyrosol]

184. INSt2r
   H+ [extracellular] + Inosine [extracellular] <=> H+ [cyrosol] + Inosine [cyrosol]